Exopolysaccharide biosynthesis - Halomonas sp. 'Soap Lake #7'
KEGG pathway haso00543
Organism: Halomonas sp. 'Soap Lake #7' (Prokaryotes > Bacteria > other Gammaproteobacteria > Halomonas)
The steps and any description are KEGG's general ones. This genome's genes are matched to them by orthology.
Only part of this genome's gene assignments is listed here.
Class: Metabolism > Glycan biosynthesis and metabolism

Extracellular polysaccharides or exopolysaccharides (EPS) are diverse macromolecules synthesized by microorganisms and secreted into the surrounding environment. Major parts of biofilms for bacterial communities are formed by exopolysaccharides, such as colonic acid, alginate, Psl polysaccharide, poly-N-acetyl-glucosamine and vibrio polysaccharide. Other examples of EPSs include amylovoran and stewartan in plant-pathogenic bacteria, as well as industrially used xanthan.

## Genes
B2G49_13300: serine O-acetyltransferase [K00640; EC 2.3.1.30]
